2-Oxocarboxylic acid metabolism - Nitratireductor kimnyeongensis
KEGG pathway nki01210
Organism: Nitratireductor kimnyeongensis (Prokaryotes > Bacteria > Alphaproteobacteria > Nitratireductor)
Projected from a reference pathway through KEGG orthologs, so not all of it need apply to this organism.
Only part of this genome's gene assignments is listed here.
Class: Pathway map

2-Oxocarboxylic acids, also called 2-oxo acids and alpha-keto acids, are the most elementary set of metabolites that includes pyruvate (2-oxopropanoate), 2-oxobutanoate, oxaloacetate (2-oxosuccinate) and 2-oxoglutarate. This diagram illustrates the architecture of chain extension and modification reaction modules for 2-oxocarboxylic acids. The chain extension module RM001 is a tricarboxylic pathway where acetyl-CoA derived carbon is used to extend the chain length by one. The chain modification modules RM002 (including RM032) and RM033, together with a reductive amination step (RC00006 or RC00036), generate basic and branched-chain amino acids, respectively. The modification module RM030 is used in the biosynthesis of glucosinolates, a class of plant secondary metabolites, for conversion to oxime followed by addition of thio-glucose moiety. Furthermore, the chain extension from 2-oxoadipate to 2-oxosuberate is followed by coenzyme B biosynthesis in methonogenic archaea.

Valine/isoleucine biosynthesis, pyruvate => valine / 2-oxobutanoate => isoleucine (module M00019, complete in this genome):
1) Pyruvate => (S)-2-Acetolactate. (S)-2-Acetolactate + CO2 <=> 2 Pyruvate (R00226, EC 2.2.1.6). Catalysed by acetolactate synthase I/III small subunit: ilvN (KW403_01580).
2) (S)-2-Acetolactate <=> 3-Hydroxy-3-methyl-2-oxobutanoic acid (R05071, EC 1.1.1.86). Catalysed by ketol-acid reductoisomerase: ilvC (KW403_01540).
3) 3-Hydroxy-3-methyl-2-oxobutanoic acid => (R)-2,3-Dihydroxy-3-methylbutanoate. (R)-2,3-Dihydroxy-3-methylbutanoate + NADP+ <=> 3-Hydroxy-3-methyl-2-oxobutanoic acid + NADPH + H+ (R04440, EC 1.1.1.86). Catalysed by ketol-acid reductoisomerase: ilvC.
* Alternative to steps 2-3: (S)-2-Acetolactate => (R)-2,3-Dihydroxy-3-methylbutanoate. (R)-2,3-Dihydroxy-3-methylbutanoate + NADP+ <=> (S)-2-Acetolactate + NADPH + H+ (R04439, EC 1.1.1.86). Catalysed by ketol-acid reductoisomerase: ilvC.
4) (R)-2,3-Dihydroxy-3-methylbutanoate => 3-Methyl-2-oxobutanoic acid. (R)-2,3-Dihydroxy-3-methylbutanoate <=> 3-Methyl-2-oxobutanoic acid + H2O (R04441, EC 4.2.1.9). Catalysed by dihydroxy-acid dehydratase: ilvD (KW403_00995), ilvD (KW403_05305).
5) 3-Methyl-2-oxobutanoic acid <=> L-Valine. Reaction R01214.
6) New starting compound: 2-Oxobutanoate => (S)-2-Aceto-2-hydroxybutanoate. Pyruvate + 2-Oxobutanoate <=> (S)-2-Aceto-2-hydroxybutanoate + CO2 (R08648, EC 2.2.1.6). Catalysed by acetolactate synthase I/III small subunit: ilvN.
7) (S)-2-Aceto-2-hydroxybutanoate <=> (R)-3-Hydroxy-3-methyl-2-oxopentanoate (R05069, EC 1.1.1.86). Catalysed by ketol-acid reductoisomerase: ilvC.
8) (R)-3-Hydroxy-3-methyl-2-oxopentanoate => (R)-2,3-Dihydroxy-3-methylpentanoate. (R)-2,3-Dihydroxy-3-methylpentanoate + NADP+ <=> (R)-3-Hydroxy-3-methyl-2-oxopentanoate + NADPH + H+ (R05068, EC 1.1.1.86). Catalysed by ketol-acid reductoisomerase: ilvC.
9) (R)-2,3-Dihydroxy-3-methylpentanoate => (S)-3-Methyl-2-oxopentanoic acid. (R)-2,3-Dihydroxy-3-methylpentanoate <=> (S)-3-Methyl-2-oxopentanoic acid + H2O (R05070, EC 4.2.1.9). Catalysed by dihydroxy-acid dehydratase: ilvD.
10) (S)-3-Methyl-2-oxopentanoic acid <=> L-Isoleucine. Reaction R02199.

Citrate cycle, first carbon oxidation, oxaloacetate => 2-oxoglutarate (module M00010, complete in this genome):
1) Oxaloacetate + Acetyl-CoA => Citrate. Citrate + CoA <=> Acetyl-CoA + H2O + Oxaloacetate (R00351, EC 2.3.3.1). Catalysed by citrate synthase: gltA (KW403_17085).
2) Citrate => Isocitrate. Citrate <=> cis-Aconitate + H2O (R01325, EC 4.2.1.3). Catalysed by aconitate hydratase A / 2-methylisocitrate dehydratase: acnA (KW403_07730). Then: Isocitrate <=> cis-Aconitate + H2O (R01900, EC 4.2.1.3). Catalysed by aconitate hydratase A / 2-methylisocitrate dehydratase: acnA. Alternatively: Citrate <=> Isocitrate (R01324, EC 4.2.1.3). Catalysed by aconitate hydratase A / 2-methylisocitrate dehydratase: acnA.
3) Isocitrate => 2-Oxoglutarate. Isocitrate + NADP+ <=> Oxalosuccinate + NADPH + H+ (R01899, EC 1.1.1.42). Catalysed by isocitrate dehydrogenase: KW403_16230. Then: Oxalosuccinate <=> 2-Oxoglutarate + CO2 (R00268, EC 1.1.1.42). Catalysed by isocitrate dehydrogenase: KW403_16230. Alternatively: Isocitrate + NADP+ <=> 2-Oxoglutarate + CO2 + NADPH + H+ (R00267, EC 1.1.1.42). Catalysed by isocitrate dehydrogenase: KW403_16230.

Ornithine biosynthesis, glutamate => ornithine (module M00028, complete in this genome):
1) L-Glutamate => N-Acetyl-L-glutamate. Acetyl-CoA + L-Glutamate <=> CoA + N-Acetyl-L-glutamate (R00259, EC 2.3.1.1). Catalysed by glutamate N-acetyltransferase / amino-acid N-acetyltransferase: argJ (KW403_04900).
2) N-Acetyl-L-glutamate => N-Acetyl-L-glutamate 5-phosphate. ATP + N-Acetyl-L-glutamate <=> ADP + N-Acetyl-L-glutamate 5-phosphate (R02649, EC 2.7.2.8). Catalysed by acetylglutamate kinase: argB (KW403_12775).
3) N-Acetyl-L-glutamate 5-phosphate => N-Acetyl-L-glutamate 5-semialdehyde. N-Acetyl-L-glutamate 5-semialdehyde + Orthophosphate + NADP+ <=> N-Acetyl-L-glutamate 5-phosphate + NADPH + H+ (R03443, EC 1.2.1.38). Catalysed by N-acetyl-gamma-glutamyl-phosphate reductase: argC (KW403_15880).
4) N-Acetyl-L-glutamate 5-semialdehyde => N-Acetylornithine. N-Acetylornithine + 2-Oxoglutarate <=> N-Acetyl-L-glutamate 5-semialdehyde + L-Glutamate (R02283, EC 2.6.1.11). Catalysed by acetylornithine/N-succinyldiaminopimelate aminotransferase: KW403_10875.
5) N-Acetylornithine => L-Ornithine. N-Acetylornithine + H2O <=> Acetate + L-Ornithine (R00669, EC 3.5.1.16). Catalysed by acetylornithine deacetylase: KW403_18585. Alternatively: N-Acetylornithine + L-Glutamate <=> L-Ornithine + N-Acetyl-L-glutamate (R02282, EC 2.3.1.35). Catalysed by glutamate N-acetyltransferase / amino-acid N-acetyltransferase: argJ.

Leucine biosynthesis, 2-oxoisovalerate => 2-oxoisocaproate (module M00432, complete in this genome):
1) 3-Methyl-2-oxobutanoic acid + Acetyl-CoA => alpha-Isopropylmalate. alpha-Isopropylmalate + CoA <=> Acetyl-CoA + 3-Methyl-2-oxobutanoic acid + H2O (R01213, EC 2.3.3.13). Catalysed by 2-isopropylmalate synthase: leuA (KW403_02930), cimA (KW403_15140).
2) alpha-Isopropylmalate => (2R,3S)-3-Isopropylmalate. alpha-Isopropylmalate <=> 2-Isopropylmaleate + H2O (R03968, EC 4.2.1.33). Catalysed by 3-isopropylmalate/(R)-2-methylmalate dehydratase large subunit: leuC (KW403_06895); 3-isopropylmalate/(R)-2-methylmalate dehydratase small subunit: leuD (KW403_08005). Then: (2R,3S)-3-Isopropylmalate <=> 2-Isopropylmaleate + H2O (R04001, EC 4.2.1.33). Catalysed by 3-isopropylmalate/(R)-2-methylmalate dehydratase large subunit: leuC; 3-isopropylmalate/(R)-2-methylmalate dehydratase small subunit: leuD.
3) (2R,3S)-3-Isopropylmalate => 4-Methyl-2-oxopentanoate. (2R,3S)-3-Isopropylmalate + NAD+ <=> (2S)-2-Isopropyl-3-oxosuccinate + NADH + H+ (R04426, EC 1.1.1.85). Catalysed by 3-isopropylmalate dehydrogenase: leuB (KW403_08015). Then: 4-Methyl-2-oxopentanoate + CO2 <=> (2S)-2-Isopropyl-3-oxosuccinate (R01652). Non-enzymatic.

Isoleucine biosynthesis, pyruvate => 2-oxobutanoate (module M00535, partly present):
1) Pyruvate => (R)-2-Methylmalate. Reaction R07399.
2) (R)-2-Methylmalate => 2-Methylmaleate. (R)-2-Methylmalate <=> 2-Methylmaleate + H2O (R03896, EC 4.2.1.35). Catalysed by 3-isopropylmalate/(R)-2-methylmalate dehydratase large subunit: leuC; 3-isopropylmalate/(R)-2-methylmalate dehydratase small subunit: leuD.
3) 2-Methylmaleate => D-erythro-3-Methylmalate. 2-Methylmaleate + H2O <=> D-erythro-3-Methylmalate (R03898, EC 4.2.1.35). Catalysed by 3-isopropylmalate/(R)-2-methylmalate dehydratase large subunit: leuC; 3-isopropylmalate/(R)-2-methylmalate dehydratase small subunit: leuD.
4) D-erythro-3-Methylmalate => 2-Oxobutanoate. 2-Oxobutanoate + CO2 + NADH + H+ <=> D-erythro-3-Methylmalate + NAD+ (R00994, EC 1.1.1.85). Catalysed by 3-isopropylmalate dehydrogenase: leuB.

Further reactions:
* L-Aspartate => 4-Phospho-L-aspartate. ATP + L-Aspartate <=> ADP + 4-Phospho-L-aspartate (R00480, EC 2.7.2.4). Catalysed by aspartate kinase: KW403_06165.
* L-Aspartate 4-semialdehyde => L-2,4-Diaminobutanoate. L-Glutamate + L-Aspartate 4-semialdehyde <=> 2-Oxoglutarate + L-2,4-Diaminobutanoate (R06977, EC 2.6.1.76). Catalysed by diaminobutyrate-2-oxoglutarate transaminase: ectB (KW403_06150).
* Links 2-Oxoglutarate + L-Phenylalanine and L-Glutamate + Phenylpyruvate. L-Phenylalanine + 2-Oxoglutarate <=> Phenylpyruvate + L-Glutamate (R00694, EC 2.6.1.1). Catalysed by aspartate aminotransferase: KW403_02435, KW403_07240.
* Links 2-Oxoglutarate + L-Tyrosine and L-Glutamate + 3-(4-Hydroxyphenyl)pyruvate. L-Tyrosine + 2-Oxoglutarate <=> 3-(4-Hydroxyphenyl)pyruvate + L-Glutamate (R00734, EC 2.6.1.1). Catalysed by aspartate aminotransferase: KW403_02435, KW403_07240.
* 2-Oxoglutarate => Succinyl-CoA. 2-Oxoglutarate + CoA + NAD+ <=> Succinyl-CoA + CO2 + NADH + H+ (R08549, EC 1.2.1.105). Catalysed by 2-oxoglutarate dehydrogenase E1 component: KW403_05710; dihydrolipoyl dehydrogenase: lpdA (KW403_05725), lpdA (KW403_17205); 2-oxoglutarate dehydrogenase E2 component (dihydrolipoamide succinyltransferase): odhB (KW403_05715).
* 2-Oxoadipate => Glutaryl-CoA. 2-Oxoadipate + CoA + NAD+ <=> Glutaryl-CoA + CO2 + NADH + H+ (R01933, EC 1.2.1.-). Catalysed by dihydrolipoyl dehydrogenase: lpdA; 2-oxoglutarate dehydrogenase E2 component (dihydrolipoamide succinyltransferase): odhB.
* Pyruvate => Acetyl-CoA. Pyruvate + CoA + NAD+ <=> Acetyl-CoA + CO2 + NADH + H+ (R00209, EC 1.2.1.104). Catalysed by pyruvate dehydrogenase E1 component subunit alpha: pdhA (KW403_17180); pyruvate dehydrogenase E1 component subunit beta: KW403_17185; dihydrolipoyl dehydrogenase: lpdA.
* 3-Methyl-2-oxobutanoic acid => 2-Methylpropanoyl-CoA. 3-Methyl-2-oxobutanoic acid + CoA + NAD+ <=> 2-Methylpropanoyl-CoA + CO2 + NADH + H+ (R01210, EC 1.2.1.25). Catalysed by dihydrolipoyl dehydrogenase: lpdA.
* (S)-3-Methyl-2-oxopentanoic acid => (S)-2-Methylbutanoyl-CoA. (S)-3-Methyl-2-oxopentanoic acid + CoA + NAD+ <=> (S)-2-Methylbutanoyl-CoA + CO2 + NADH + H+ (R03171, EC 1.2.1.25). Catalysed by dihydrolipoyl dehydrogenase: lpdA.
* Oxaloacetate <=> L-Aspartate. L-Aspartate + 2-Oxoglutarate <=> Oxaloacetate + L-Glutamate (R00355, EC 2.6.1.1). Catalysed by aspartate aminotransferase: KW403_02435, KW403_07240.
* alpha-Isopropylmalate => (2R,3S)-3-Isopropylmalate. (2R,3S)-3-Isopropylmalate <=> alpha-Isopropylmalate (R10170, EC 4.2.1.33). Catalysed by 3-isopropylmalate/(R)-2-methylmalate dehydratase large subunit: leuC; 3-isopropylmalate/(R)-2-methylmalate dehydratase small subunit: leuD.
* (2R,3S)-3-Isopropylmalate => 4-Methyl-2-oxopentanoate. (2R,3S)-3-Isopropylmalate + NAD+ <=> 4-Methyl-2-oxopentanoate + CO2 + NADH + H+ (R10052, EC 1.1.1.85). Catalysed by 3-isopropylmalate dehydrogenase: leuB.
* 4-Methyl-2-oxopentanoate => 3-Methylbutanoyl-CoA. 4-Methyl-2-oxopentanoate + CoA + NAD+ <=> 3-Methylbutanoyl-CoA + CO2 + NADH + H+ (R01651, EC 1.2.1.25). Catalysed by dihydrolipoyl dehydrogenase: lpdA.
* 2-(2'-Methylthio)ethylmalic acid <=> 3-(2'-Methylthio)ethylmalic acid (R08620, EC 4.2.1.170). Catalysed by 3-isopropylmalate/(R)-2-methylmalate dehydratase large subunit: leuC.
* 2-(3'-Methylthio)propylmalic acid <=> 3-(3'-Methylthio)propylmalic acid (R08624, EC 4.2.1.170). Catalysed by 3-isopropylmalate/(R)-2-methylmalate dehydratase large subunit: leuC.
* 2-(4'-Methylthio)butylmalic acid <=> 3-(4'-Methylthio)butylmalic acid (R08628, EC 4.2.1.170). Catalysed by 3-isopropylmalate/(R)-2-methylmalate dehydratase large subunit: leuC.
* 2-(5'-Methylthio)pentylmalic acid <=> 3-(5'-Methylthio)pentylmalic acid (R08634, EC 4.2.1.170). Catalysed by 3-isopropylmalate/(R)-2-methylmalate dehydratase large subunit: leuC.
* 2-(6'-Methylthio)hexylmalic acid <=> 3-(6'-Methylthio)hexylmalic acid (R08641, EC 4.2.1.170). Catalysed by 3-isopropylmalate/(R)-2-methylmalate dehydratase large subunit: leuC.
* 2-(7'-Methylthio)heptylmalic acid <=> 3-(7'-Methylthio)heptylmalic acid (R08645, EC 4.2.1.170). Catalysed by 3-isopropylmalate/(R)-2-methylmalate dehydratase large subunit: leuC.

Modules complete in this genome:
* Valine/isoleucine biosynthesis, pyruvate => valine / 2-oxobutanoate => isoleucine (M00019)
* Ornithine biosynthesis, glutamate => ornithine (M00028)
* Ectoine biosynthesis, aspartate => ectoine (M00033)
* Citrate cycle, first carbon oxidation, oxaloacetate => 2-oxoglutarate (M00010)
* Citrate cycle, second carbon oxidation, 2-oxoglutarate => oxaloacetate (M00011)
* Leucine biosynthesis, 2-oxoisovalerate => 2-oxoisocaproate (M00432)
